# Metabolic pathways - Morus notabilis (part 5 of 12)
KEGG pathway mnt01100
Organism: Morus notabilis (Eukaryotes > Plants > Eudicots > Mulberry family)
The steps and any description are KEGG's general ones. This genome's genes are matched to them by orthology.
Only part of this genome's gene assignments is listed here.

[Thiamine salvage pathway, HMP/HET => TMP (module M00899, complete in this genome)]
1) 5-(2-Hydroxyethyl)-4-methylthiazole <=> 4-Methyl-5-(2-phosphooxyethyl)thiazole. ATP + 5-(2-Hydroxyethyl)-4-methylthiazole <=> ADP + 4-Methyl-5-(2-phosphooxyethyl)thiazole (R04448, EC 2.7.1.50). Catalysed by hydroxyethylthiazole kinase: 21409525.
2) New starting compound: 4-Amino-5-hydroxymethyl-2-methylpyrimidine <=> 4-Amino-2-methyl-5-(phosphooxymethyl)pyrimidine. ATP + 4-Amino-5-hydroxymethyl-2-methylpyrimidine <=> ADP + 4-Amino-2-methyl-5-(phosphooxymethyl)pyrimidine (R03471, EC 2.7.1.49). Catalysed by hydroxymethylpyrimidine kinase / phosphomethylpyrimidine kinase / thiamine-phosphate diphosphorylase: 21399755.
3) 4-Amino-2-methyl-5-(phosphooxymethyl)pyrimidine <=> 4-Amino-5-hydroxymethyl-2-methylpyrimidine diphosphate. Reaction R04509 (21399755), as in step 4 of module M00897.
4) 4-Amino-5-hydroxymethyl-2-methylpyrimidine diphosphate + 4-Methyl-5-(2-phosphooxyethyl)thiazole <=> Thiamin monophosphate. 4-Amino-5-hydroxymethyl-2-methylpyrimidine diphosphate + 4-Methyl-5-(2-phosphooxyethyl)thiazole <=> Diphosphate + Thiamin monophosphate (R03223, EC 2.5.1.3). Catalysed by hydroxymethylpyrimidine kinase / phosphomethylpyrimidine kinase / thiamine-phosphate diphosphorylase: 21399755.

[Melatonin biosynthesis, plants, tryptophan => serotonin => melatonin (module M00936, complete in this genome)]
1) L-Tryptophan <=> Tryptamine. L-Tryptophan <=> Tryptamine + CO2 (R00685, EC 4.1.1.105, 4.1.1.28). Catalysed by aromatic-L-amino-acid/L-tryptophan decarboxylase: 21398972, 21405036.
2) Tryptamine <=> Serotonin. Tryptamine + [Reduced NADPH---hemoprotein reductase] + Oxygen <=> Serotonin + [Oxidized NADPH---hemoprotein reductase] + H2O (R12659, EC 1.14.14.186). Catalysed by tryptamine 5-hydroxylase: 21383755, 21410222.
3) Serotonin <=> N-Acetylserotonin. Acetyl-CoA + Serotonin <=> CoA + N-Acetylserotonin (R02911, EC 2.3.1.87). Catalysed by aralkylamine N-acetyltransferase: 112092023, 21409181.
4) N-Acetylserotonin <=> Melatonin. S-Adenosyl-L-methionine + N-Acetylserotonin <=> S-Adenosyl-L-homocysteine + Melatonin (R03130, EC 2.1.1.4). Catalysed by caffeic acid 3-O-methyltransferase / acetylserotonin O-methyltransferase / flavone 3'-O-methyltransferase: 21386163, 21396224, 21399503, 21402552, 21402554, 21402556, 21406195; acetylserotonin O-methyltransferase, plant: 112091299, 21384169, 21384542, 21384756, 21386345, 21387014, 21387018, 21387021, 21392270, 21392273, 21392949, 21393832, 21393834, 21397472, 21398155, 21398156, 21399275, 21403690, 21405681, 21408602.

[Lutein biosynthesis, plants, lycopene => lutein (module M01040, complete in this genome)]
1) Lycopene <=> delta-Carotene (R06963, EC 5.5.1.18). Catalysed by lycopene epsilon-cyclase: 21409938.
2) delta-Carotene <=> alpha-Carotene (R06962, EC 5.5.1.19). Catalysed by lycopene beta-cyclase: 21389273.
3) alpha-Carotene <=> Zeinoxanthin. alpha-Carotene + 2 Reduced ferredoxin + H+ + Oxygen <=> Zeinoxanthin + 2 Oxidized ferredoxin + H2O (R07530, EC 1.14.15.24, 1.14.-.-). Catalysed by beta-carotene 3-hydroxylase: 21383781, 21397383, 21406978; beta-ring hydroxylase: 21398205.
4) Zeinoxanthin <=> Lutein. Zeinoxanthin + [Reduced NADPH---hemoprotein reductase] + Oxygen <=> Lutein + [Oxidized NADPH---hemoprotein reductase] + H2O (R07531, EC 1.14.14.158). Catalysed by carotenoid epsilon hydroxylase: 21405423.

[Xanthophyll cycle (module M01046, complete in this genome)]
1) Violaxanthin <=> Antheraxanthin. Violaxanthin + Ascorbate <=> Antheraxanthin + Dehydroascorbate + H2O (R07178, EC 1.23.5.1). Catalysed by violaxanthin de-epoxidase: 21389890.
2) Antheraxanthin <=> Zeaxanthin. Antheraxanthin + Ascorbate <=> Zeaxanthin + Dehydroascorbate + H2O (R07179, EC 1.23.5.1). Catalysed by violaxanthin de-epoxidase: 21389890.
3) Zeaxanthin <=> Antheraxanthin. Zeaxanthin + 2 Reduced ferredoxin + 2 H+ + Oxygen <=> Antheraxanthin + 2 Oxidized ferredoxin + H2O (R06946, EC 1.14.15.21). Catalysed by zeaxanthin epoxidase: 21394338.
4) Antheraxanthin <=> Violaxanthin. Antheraxanthin + 2 Reduced ferredoxin + 2 H+ + Oxygen <=> Violaxanthin + 2 Oxidized ferredoxin + H2O (R06947, EC 1.14.15.21). Catalysed by zeaxanthin epoxidase: 21394338.

[Zeaxanthin biosynthesis, lycopene => beta-carotene => zeaxanthin (module M01045, complete in this genome)]
1) Lycopene <=> gamma-Carotene (R05341, EC 5.5.1.19). Catalysed by lycopene beta-cyclase: 21389273.
2) gamma-Carotene <=> beta-Carotene (R03824, EC 5.5.1.19). Catalysed by lycopene beta-cyclase: 21389273.
3) beta-Carotene => beta-Cryptoxanthin. beta-Carotene + 2 Reduced ferredoxin + H+ + Oxygen <=> beta-Cryptoxanthin + 2 Oxidized ferredoxin + H2O (R07558, EC 1.14.15.24, 1.14.-.-). Catalysed by beta-carotene 3-hydroxylase: 21383781, 21397383, 21406978; beta-ring hydroxylase: 21398205.
4) beta-Cryptoxanthin => Zeaxanthin. beta-Cryptoxanthin + 2 Reduced ferredoxin + H+ + Oxygen <=> Zeaxanthin + 2 Oxidized ferredoxin + H2O (R07559, EC 1.14.15.24, 1.14.-.-). Catalysed by beta-carotene 3-hydroxylase: 21383781, 21397383, 21406978; beta-ring hydroxylase: 21398205.

[Serine biosynthesis, glycerate-3P => serine (module M00020, complete in this genome)]
1) 3-Phospho-D-glycerate <=> 3-Phosphonooxypyruvate. 3-Phospho-D-glycerate + NAD+ <=> 3-Phosphonooxypyruvate + NADH + H+ (R01513, EC 1.1.1.95). Catalysed by D-3-phosphoglycerate dehydrogenase / 2-oxoglutarate reductase: 112092816, 21388471, 21390205, 21410088.
2) 3-Phosphonooxypyruvate <=> O-Phospho-L-serine. O-Phospho-L-serine + 2-Oxoglutarate <=> 3-Phosphonooxypyruvate + L-Glutamate (R04173, EC 2.6.1.52). Catalysed by phosphoserine aminotransferase: 21409226.
3) O-Phospho-L-serine <=> L-Serine. O-Phospho-L-serine + H2O <=> L-Serine + Orthophosphate (R00582, EC 3.1.3.3). Catalysed by phosphoserine phosphatase: 112093371.

[GABA (gamma-Aminobutyrate) shunt (module M00027, complete in this genome)]
1) L-Glutamate <=> 4-Aminobutanoate. L-Glutamate <=> 4-Aminobutanoate + CO2 (R00261, EC 4.1.1.15). Catalysed by glutamate decarboxylase: 21391189, 21402209, 21407834.
2) 4-Aminobutanoate <=> Succinate semialdehyde. 4-Aminobutanoate + Pyruvate <=> Succinate semialdehyde + L-Alanine (R10178, EC 2.6.1.96). Catalysed by 4-aminobutyrate---pyruvate transaminase: 21392665.
3) Succinate semialdehyde <=> Succinate. Succinate semialdehyde + NAD+ + H2O <=> Succinate + NADH + H+ (R00713, EC 1.2.1.24). Catalysed by succinate-semialdehyde dehydrogenase, mitochondrial: 21402189.

[Ethylene biosynthesis, methionine => ethylene (module M00368, complete in this genome)]
1) L-Methionine <=> S-Adenosyl-L-methionine. Reaction R00177 (21386808, 21397030, 21405367, 21407849), as in step 1 of module M00034.
2) S-Adenosyl-L-methionine <=> 1-Aminocyclopropane-1-carboxylate. S-Adenosyl-L-methionine <=> 1-Aminocyclopropane-1-carboxylate + 5'-Methylthioadenosine (R00179, EC 4.4.1.14). Catalysed by 1-aminocyclopropane-1-carboxylate synthase: 21390503, 21391167, 21409866; 1-aminocyclopropane-1-carboxylate synthase 1/2/6: 21396109, 21406964.
3) 1-Aminocyclopropane-1-carboxylate <=> Ethylene. 1-Aminocyclopropane-1-carboxylate + Ascorbate + Oxygen <=> Ethylene + Cyanide ion + Dehydroascorbate + CO2 + 2 H2O (R07214, EC 1.14.17.4). Catalysed by aminocyclopropanecarboxylate oxidase: 21388310, 21396574, 21397287, 21409884.

[C10-C20 isoprenoid biosynthesis, bacteria (module M00364, complete in this genome)]
1) Dimethylallyl diphosphate + Isopentenyl diphosphate <=> Geranyl diphosphate. Dimethylallyl diphosphate + Isopentenyl diphosphate <=> Diphosphate + Geranyl diphosphate (R01658, EC 2.5.1.1). Catalysed by farnesyl diphosphate synthase: 21403112; geranylgeranyl diphosphate synthase, type II: 21384757, 21388018, 21388021, 21397761; geranyl diphosphate synthase: 21394691.
2) Geranyl diphosphate + Isopentenyl diphosphate <=> trans,trans-Farnesyl diphosphate. Geranyl diphosphate + Isopentenyl diphosphate <=> Diphosphate + trans,trans-Farnesyl diphosphate (R02003, EC 2.5.1.10). Catalysed by farnesyl diphosphate synthase: 21403112; geranylgeranyl diphosphate synthase, type II: 21384757, 21388018, 21388021, 21397761.
3) trans,trans-Farnesyl diphosphate + Isopentenyl diphosphate <=> Geranylgeranyl diphosphate. trans,trans-Farnesyl diphosphate + Isopentenyl diphosphate <=> Diphosphate + Geranylgeranyl diphosphate (R02061, EC 2.5.1.29). Catalysed by geranylgeranyl diphosphate synthase, type II: 21384757, 21388018, 21388021, 21397761.

[Inositol phosphate metabolism, Ins(1,3,4)P3 => phytate (module M00132, complete in this genome)]
1) 1D-myo-Inositol 1,3,4-trisphosphate <=> 1D-myo-Inositol 1,3,4,6-tetrakisphosphate. ATP + 1D-myo-Inositol 1,3,4-trisphosphate <=> ADP + 1D-myo-Inositol 1,3,4,6-tetrakisphosphate (R03429, EC 2.7.1.159). Catalysed by inositol-1,3,4-trisphosphate 5/6-kinase / inositol-tetrakisphosphate 1-kinase: 21386897, 21400765, 21402601, 21408206; inositol-1,3,4-trisphosphate 5/6-kinase: 21384112, 21385688.
2) 1D-myo-Inositol 1,3,4,6-tetrakisphosphate <=> 1D-myo-Inositol 1,3,4,5,6-pentakisphosphate. ATP + 1D-myo-Inositol 1,3,4,6-tetrakisphosphate <=> ADP + 1D-myo-Inositol 1,3,4,5,6-pentakisphosphate (R03478, EC 2.7.1.140). Catalysed by inositol-polyphosphate multikinase: 21388124.
3) 1D-myo-Inositol 1,3,4,5,6-pentakisphosphate <=> Phytic acid. Phytic acid + ADP <=> 1D-myo-Inositol 1,3,4,5,6-pentakisphosphate + ATP (R05202, EC 2.7.1.158). Catalysed by inositol-pentakisphosphate 2-kinase: 21404768.

[Flavonoid biosynthesis, naringenin => pelargonidin (module M00138, complete in this genome)]
1) Naringenin <=> Dihydrokaempferol. Naringenin + 2-Oxoglutarate + Oxygen <=> Dihydrokaempferol + Succinate + CO2 (R02444, EC 1.14.11.9). Catalysed by naringenin 3-dioxygenase: 21409326.
2) Dihydrokaempferol <=> cis-3,4-Leucopelargonidin. cis-3,4-Leucopelargonidin + NADP+ <=> Dihydrokaempferol + NADPH + H+ (R03123, EC 1.1.1.219). Catalysed by bifunctional dihydroflavonol 4-reductase/flavanone 4-reductase: 21384592, 21404779.
3) cis-3,4-Leucopelargonidin <=> Pelargonidin. cis-3,4-Leucopelargonidin + 2-Oxoglutarate + Oxygen <=> Pelargonidin + Succinate + CO2 + 2 H2O (R04276, EC 1.14.20.4). Catalysed by anthocyanidin synthase: 21405925.

[Proline biosynthesis, glutamate => proline (module M00015, complete in this genome)]
1) L-Glutamate <=> L-Glutamyl 5-phosphate. ATP + L-Glutamate <=> ADP + L-Glutamyl 5-phosphate (R00239, EC 2.7.2.11). Catalysed by delta-1-pyrroline-5-carboxylate synthetase: 21393693, 21399994.
2) L-Glutamyl 5-phosphate <=> L-Glutamate 5-semialdehyde. L-Glutamate 5-semialdehyde + Orthophosphate + NADP+ <=> L-Glutamyl 5-phosphate + NADPH + H+ (R03313, EC 1.2.1.41). Catalysed by delta-1-pyrroline-5-carboxylate synthetase: 21393693, 21399994.
3) L-Glutamate 5-semialdehyde <=> (S)-1-Pyrroline-5-carboxylate. L-Glutamate 5-semialdehyde <=> (S)-1-Pyrroline-5-carboxylate + H2O (R03314). Non-enzymatic.
4) (S)-1-Pyrroline-5-carboxylate <=> L-Proline. Reaction R01251 (21385027, 21407046), as in step 3 of module M00972.

[Acylglycerol degradation (module M00098, complete in this genome)]
1) Triacylglycerol <=> 1,2-Diacyl-sn-glycerol. Triacylglycerol + H2O <=> 1,2-Diacyl-sn-glycerol + Fatty acid (R02250, EC 3.1.1.3). Catalysed by TAG lipase / steryl ester hydrolase / phospholipase A2 / LPA acyltransferase: 21398622.
2) 1,2-Diacyl-sn-glycerol <=> 1-Acylglycerol. 1,2-Diacyl-sn-glycerol + H2O <=> 1-Acylglycerol + Fatty acid (R02687, EC 3.1.1.3). Catalysed by TAG lipase / steryl ester hydrolase / phospholipase A2 / LPA acyltransferase: 21398622.
3) 1-Acylglycerol <=> Glycerol. 1-Acylglycerol + H2O <=> Glycerol + Fatty acid (R01351, EC 3.1.1.23). Catalysed by acylglycerol lipase: 21386035, 21387798.

[Betaine biosynthesis, choline => betaine (module M00555, complete in this genome)]
1) Choline <=> Betaine aldehyde. Choline + Oxygen + 2 Reduced ferredoxin + 2 H+ <=> Betaine aldehyde + 2 H2O + 2 Oxidized ferredoxin (R07409, EC 1.14.15.7). Catalysed by choline monooxygenase: 21389034.
2) Betaine aldehyde <=> Betaine. Betaine aldehyde + NAD+ + H2O <=> Betaine + NADH + 2 H+ (R02565, EC 1.2.1.8). Catalysed by betaine-aldehyde dehydrogenase: 21388241; aldehyde dehydrogenase family 7 member A1: 21410030. Alternatively: Betaine aldehyde + NADP+ + H2O <=> Betaine + NADPH + 2 H+ (R02566, EC 1.2.1.8). Catalysed by betaine-aldehyde dehydrogenase: 21388241; aldehyde dehydrogenase family 7 member A1: 21410030.

[Assimilatory nitrate reduction, nitrate => ammonia (module M00531, complete in this genome)]
1) Nitrate <=> Nitrite. Nitrite + NAD+ + H2O <=> Nitrate + NADH + H+ (R00794, EC 1.7.1.1, 1.7.1.2). Catalysed by nitrate reductase (NAD(P)H): 21403045. Alternatively: Nitrite + NADP+ + H2O <=> Nitrate + NADPH + H+ (R00796, EC 1.7.1.2, 1.7.1.3). Catalysed by nitrate reductase (NAD(P)H): 21403045.
2) Nitrite <=> Ammonia. Ammonia + 2 H2O + 6 Oxidized ferredoxin <=> Nitrite + 6 Reduced ferredoxin + 6 H+ (R00790, EC 1.7.7.1). Catalysed by ferredoxin-nitrite reductase: 21410142.

[Pectin degradation (module M00081, complete in this genome)]
1) Pectin <=> Pectate. Pectin + n H2O <=> n Methanol + Pectate (R02362, EC 3.1.1.11). Catalysed by pectinesterase: 112091233, 112091956, 112092905, 112092998, 112094070, 112094598, 112095093, 112095097, 21384421, 21384737, 21385503, 21386062, 21390405, 21390602, 21391106, 21392366, 21393758, 21394099, 21394388, 21394391, 21394392, 21394393, 21395423, 21395704, 21395705, 21395709, 21395710, 21396087, 21396090, 21396739, 21397036, 21399998, 21400122, 21400123, 21400972, 21401218, 21401529, 21401741, 21402506, 21402509, 21408283, 21408284, 21408786, 21409365, 21411085.
2) Pectate <=> Digalacturonate. Pectate + H2O <=> Digalacturonate + Pectate (R02360, EC 3.2.1.15). Catalysed by polygalacturonase: 21386308, 21391764, 21395715, 21398805, 21400987, 21403257, 21403259, 21403419, 21403750, 21404664.
3) Digalacturonate <=> D-Galacturonate. Digalacturonate + H2O <=> 2 D-Galacturonate (R07413, EC 3.2.1.67). Catalysed by galacturan 1,4-alpha-galacturonidase: 21383904, 21388723, 21392663, 21394398, 21396900, 21397162, 21402952, 21402953, 21402954, 21402956, 21407341, 21410340.

[Phosphatidylethanolamine (PE) biosynthesis, ethanolamine => PE (module M00092, complete in this genome)]
1) Ethanolamine <=> Ethanolamine phosphate. ATP + Ethanolamine <=> ADP + Ethanolamine phosphate (R01468, EC 2.7.1.82). Catalysed by ethanolamine kinase: 21389716; choline/ethanolamine kinase: 21385375, 21395285.
2) Ethanolamine phosphate <=> CDP-ethanolamine. CTP + Ethanolamine phosphate <=> Diphosphate + CDP-ethanolamine (R02038, EC 2.7.7.14). Catalysed by ethanolamine-phosphate cytidylyltransferase: 21391604, 21405564.
3) CDP-ethanolamine <=> Phosphatidylethanolamine. CDP-ethanolamine + 1,2-Diacyl-sn-glycerol <=> CMP + Phosphatidylethanolamine (R02057, EC 2.7.8.1). Catalysed by ethanolaminephosphotransferase: 21409196.

[Arginine biosynthesis, ornithine => arginine (module M00844, complete in this genome)]
1) Carbamoyl phosphate + L-Ornithine <=> L-Citrulline. Carbamoyl phosphate + L-Ornithine <=> Orthophosphate + L-Citrulline (R01398, EC 2.1.3.3). Catalysed by ornithine carbamoyltransferase: 21384593.
2) L-Citrulline + L-Aspartate <=> N-(L-Arginino)succinate. ATP + L-Citrulline + L-Aspartate <=> AMP + Diphosphate + N-(L-Arginino)succinate (R01954, EC 6.3.4.5). Catalysed by argininosuccinate synthase: 112093270, 21385759.
3) N-(L-Arginino)succinate <=> L-Arginine + Fumarate. N-(L-Arginino)succinate <=> Fumarate + L-Arginine (R01086, EC 4.3.2.1). Catalysed by argininosuccinate lyase: 21386451.

[UDP-Xyl/L-Ara biosynthesis, UDP-Glc => UDP-Xyl => UDP-L-Ala (module M00997, complete in this genome)]
1) UDP-glucose <=> UDP-glucuronate. UDP-glucose + H2O + 2 NAD+ <=> UDP-glucuronate + 2 NADH + 2 H+ (R00286, EC 1.1.1.22). Catalysed by UDPglucose 6-dehydrogenase: 21389547, 21390077, 21403872.
2) UDP-glucuronate <=> UDP-D-xylose. UDP-glucuronate <=> UDP-D-xylose + CO2 (R01384, EC 4.1.1.35). Catalysed by UDP-glucuronate decarboxylase: 112093572, 21385438, 21392246, 21406265, 21409001; UDP-apiose/xylose synthase: 21397247.
3) UDP-D-xylose <=> UDP-L-arabinose. UDP-L-arabinose <=> UDP-D-xylose (R01473, EC 5.1.3.5). Catalysed by UDP-arabinose 4-epimerase: 21400693, 21408622.

[Sulfoquinovosyldiacylglycerol (SQDG) biosynthesis, glucose-1P => SQDG (module M01048, complete in this genome)]
1) D-Glucose 1-phosphate <=> UDP-glucose. Reaction R00289 (21391176, 21387354, 21393212), as in step 1 of module M00854.
2) UDP-glucose <=> UDP-6-sulfoquinovose. UDP-glucose + Sulfite <=> UDP-6-sulfoquinovose + H2O (R05775, EC 3.13.1.1). Catalysed by UDP-sulfoquinovose synthase: 21402435.
3) UDP-6-sulfoquinovose + 1,2-Diacyl-sn-glycerol <=> Sulfoquinovosyldiacylglycerol. UDP-6-sulfoquinovose + 1,2-Diacyl-sn-glycerol <=> Sulfoquinovosyldiacylglycerol + UDP (R06867). Catalysed by sulfoquinovosyltransferase: 21406349.

[UDP-L-Rha biosynthesis, UDP-Glc => UDP-L-Rha (module M01021, complete in this genome)]
1) UDP-glucose <=> UDP-4-dehydro-6-deoxy-D-glucose. UDP-glucose <=> UDP-4-dehydro-6-deoxy-D-glucose + H2O (R00293, EC 4.2.1.76). Catalysed by UDP-glucose 4,6-dehydratase: 21385590, 21400503.
2) UDP-4-dehydro-6-deoxy-D-glucose <=> UDP-4-keto-rhamnose (R08704, EC 1.1.1.-, 5.1.3.-). Catalysed by 3,5-epimerase/4-reductase: 21405913.
3) UDP-4-keto-rhamnose <=> UDP-L-rhamnose. UDP-4-keto-rhamnose + NADPH + H+ <=> UDP-L-rhamnose + NADP+ (R08705, EC 1.1.1.-). Catalysed by 3,5-epimerase/4-reductase: 21405913.

[UDP-GlcA biosynthesis, myo-inositol => GlcA => UDP-GlcA (module M00994, complete in this genome)]
1) myo-Inositol <=> D-Glucuronate. myo-Inositol + Oxygen <=> D-Glucuronate + H2O (R01184, EC 1.13.99.1). Catalysed by inositol oxygenase: 21385851, 21388954, 21408971.
2) D-Glucuronate <=> D-Glucuronate 1-phosphate. ATP + D-Glucuronate <=> ADP + D-Glucuronate 1-phosphate (R01476, EC 2.7.1.43). Catalysed by glucuronokinase: 21403475.
3) D-Glucuronate 1-phosphate <=> UDP-glucuronate. UTP + D-Glucuronate 1-phosphate <=> Diphosphate + UDP-glucuronate (R01381, EC 2.7.7.64). Catalysed by UDP-sugar pyrophosphorylase: 21387354.

[Assimilatory sulfate reduction, plants, sulfate => H2S (module M00987, complete in this genome)]
1) Sulfate <=> Adenylyl sulfate. ATP + Sulfate <=> Diphosphate + Adenylyl sulfate (R00529, EC 2.7.7.4). Catalysed by 3'-phosphoadenosine 5'-phosphosulfate synthase: 21396515, 21399105.
2) Adenylyl sulfate <=> Sulfite. AMP + Sulfite + Glutathione disulfide <=> Adenylyl sulfate + 2 Glutathione (R05717, EC 1.8.4.9). Catalysed by adenylyl-sulfate reductase (glutathione): 112095244, 21391473, 21401025, 21401026.
3) Sulfite <=> Hydrogen sulfide. Hydrogen sulfide + 6 Oxidized ferredoxin + 3 H2O <=> Sulfite + 6 Reduced ferredoxin + 6 H+ (R00859, EC 1.8.7.1). Catalysed by sulfite reductase (ferredoxin): 21398409.

[Cysteine biosynthesis, serine => cysteine (module M00021, complete in this genome)]
1) L-Serine <=> O-Acetyl-L-serine. L-Serine + Acetyl-CoA <=> O-Acetyl-L-serine + CoA (R00586, EC 2.3.1.30). Catalysed by serine O-acetyltransferase: 112095325, 21401220.
2) O-Acetyl-L-serine + Hydrogen sulfide <=> L-Cysteine. O-Acetyl-L-serine + Hydrogen sulfide <=> L-Cysteine + Acetate (R00897, EC 2.5.1.47). Catalysed by cysteine synthase: 21385072, 21387966, 21389623, 21389624, 21401204, 21403285; L-3-cyanoalanine synthase/ cysteine synthase: 21395612.

[Polyamine biosynthesis, arginine => ornithine => putrescine (module M00134, complete in this genome)]
1) L-Arginine <=> L-Ornithine. L-Arginine + H2O <=> L-Ornithine + Urea (R00551, EC 3.5.3.1). Catalysed by arginase: 21408278.
2) L-Ornithine <=> Putrescine. L-Ornithine <=> Putrescine + CO2 (R00670, EC 4.1.1.17). Catalysed by ornithine decarboxylase: 112091987, 21394895, 21399851.

[Glutathione biosynthesis, glutamate => glutathione (module M00118, complete in this genome)]
1) L-Glutamate <=> gamma-L-Glutamyl-L-cysteine. ATP + L-Glutamate + L-Cysteine <=> ADP + Orthophosphate + gamma-L-Glutamyl-L-cysteine (R00894, EC 6.3.2.2). Catalysed by glutamate---cysteine ligase: 21407027.
2) gamma-L-Glutamyl-L-cysteine <=> Glutathione. ATP + gamma-L-Glutamyl-L-cysteine + Glycine <=> ADP + Orthophosphate + Glutathione (R00497, EC 6.3.2.3). Catalysed by glutathione synthase: 21403546.

[Sphingosine degradation (module M00100, complete in this genome)]
1) Sphingosine <=> Sphingosine 1-phosphate. Sphingosine + ATP <=> Sphingosine 1-phosphate + ADP (R01926, EC 2.7.1.91). Catalysed by sphingosine kinase: 21389821.
2) Sphingosine 1-phosphate <=> Ethanolamine phosphate. Sphingosine 1-phosphate <=> Ethanolamine phosphate + Hexadecenal (R06516, EC 4.1.2.27). Catalysed by sphinganine-1-phosphate aldolase: 21400455.

[Plastoquinone biosynthesis, homogentisate + solanesyl-PP => plastoquinol (module M00933, complete in this genome)]
1) Homogentisate + all-trans-Nonaprenyl diphosphate <=> 2-Methyl-6-solanyl-1,4-benzoquinol. Homogentisate + all-trans-Nonaprenyl diphosphate <=> 2-Methyl-6-solanyl-1,4-benzoquinol + Diphosphate + CO2 (R08782, EC 2.5.1.117). Catalysed by homogentisate solanesyltransferase: 112090276, 112090288, 112090338, 112090624, 112090625, 112090629, 112091786, 112092455, 112092457, 112092653, 112092669, 112093398, 112093399, 112093962, 21386351, 21386352, 21391268, 21392968, 21395652, 21395653, 21397213, 21397216, 21397218, 21397221, 21400881, 21408641, 21408642.
2) 2-Methyl-6-solanyl-1,4-benzoquinol <=> Plastoquinol-9. S-Adenosyl-L-methionine + 2-Methyl-6-solanyl-1,4-benzoquinol <=> S-Adenosyl-L-homocysteine + Plastoquinol-9 (R10709, EC 2.1.1.295). Catalysed by MPBQ/MSBQ methyltransferase: 21395748, 21396522.

[UDP-L-Ara biosynthesis, L-Ala => UDP-L-Ala (module M00998, complete in this genome)]
1) L-Arabinose <=> beta-L-Arabinose 1-phosphate. ATP + L-Arabinose <=> ADP + beta-L-Arabinose 1-phosphate (R01754, EC 2.7.1.46). Catalysed by L-arabinokinase: 21402798.
2) beta-L-Arabinose 1-phosphate <=> UDP-L-arabinose. UTP + beta-L-Arabinose 1-phosphate <=> Diphosphate + UDP-L-arabinose (R03077, EC 2.7.7.64). Catalysed by UDP-sugar pyrophosphorylase: 21387354.

[GDP-L-Fuc biosynthesis, GDP-Man => GDP-L-Fuc (module M01016, complete in this genome)]
1) GDP-mannose <=> GDP-4-dehydro-6-deoxy-D-mannose. GDP-mannose <=> GDP-4-dehydro-6-deoxy-D-mannose + H2O (R00888, EC 4.2.1.47). Catalysed by GDPmannose 4,6-dehydratase: 21409349.
2) GDP-4-dehydro-6-deoxy-D-mannose <=> GDP-L-fucose. GDP-L-fucose + NADP+ <=> GDP-4-dehydro-6-deoxy-D-mannose + NADPH + H+ (R05692, EC 1.1.1.271). Catalysed by GDP-L-fucose synthase: 112095223, 21391928.

[GDP-L-Fuc biosynthesis, L-Fuc => GDP-L-Fuc (module M01001, complete in this genome)]
1) L-Fucose <=> L-Fucose 1-phosphate. ATP + L-Fucose <=> ADP + L-Fucose 1-phosphate (R03161, EC 2.7.1.52). Catalysed by fucokinase / fucose-1-phosphate guanylyltransferase: 21406234.
2) L-Fucose 1-phosphate <=> GDP-L-fucose. GTP + L-Fucose 1-phosphate <=> Diphosphate + GDP-L-fucose (R01951, EC 2.7.7.30). Catalysed by fucokinase / fucose-1-phosphate guanylyltransferase: 21406234.

[N-glycan precursor biosynthesis (module M00055, partly present)]
1) Dolichyl phosphate <=> N-Acetyl-D-glucosaminyldiphosphodolichol. UDP-N-acetyl-alpha-D-glucosamine + Dolichyl phosphate <=> UMP + N-Acetyl-D-glucosaminyldiphosphodolichol (R05969, EC 2.7.8.15). Catalysed by UDP-N-acetylglucosamine--dolichyl-phosphate N-acetylglucosaminephosphotransferase: 21398594.
2) N-Acetyl-D-glucosaminyldiphosphodolichol <=> N,N'-Chitobiosyldiphosphodolichol. UDP-N-acetyl-D-glucosamine + N-Acetyl-D-glucosaminyldiphosphodolichol <=> UDP + N,N'-Chitobiosyldiphosphodolichol (R05970, EC 2.4.1.141). Catalysed by beta-1,4-N-acetylglucosaminyltransferase: 21387237.
3) N,N'-Chitobiosyldiphosphodolichol <=> (GlcNAc)2 (Man)1 (PP-Dol)1. GDP-D-mannose + N,N'-Chitobiosyldiphosphodolichol <=> GDP + G00003 (R05972, EC 2.4.1.142). Catalysed by beta-1,4-mannosyltransferase: 21406624.
4) (GlcNAc)2 (Man)1 (PP-Dol)1 <=> (GlcNAc)2 (Man)2 (PP-Dol)1. GDP-D-mannose + G00003 <=> GDP + G00004 (R05973, EC 2.4.1.132). Catalysed by alpha-1,3/alpha-1,6-mannosyltransferase: 21387854.
5) (GlcNAc)2 (Man)2 (PP-Dol)1 <=> (GlcNAc)2 (Man)3 (PP-Dol)1. GDP-D-mannose + G00004 <=> GDP + G00005 (R06238, EC 2.4.1.257). Catalysed by alpha-1,3/alpha-1,6-mannosyltransferase: 21387854.
6) (GlcNAc)2 (Man)3 (PP-Dol)1 <=> (GlcNAc)2 (Man)4 (PP-Dol)1. G00005 + GDP-D-mannose <=> G10526 + GDP (R06127, EC 2.4.1.131). Catalysed by alpha-1,2-mannosyltransferase: 21393222.
7) (GlcNAc)2 (Man)4 (PP-Dol)1 <=> (GlcNAc)2 (Man)5 (PP-Dol)1. G10526 + GDP-D-mannose <=> G00006 + GDP (R06128, EC 2.4.1.131). Catalysed by alpha-1,2-mannosyltransferase: 21393222.
8) (GlcNAc)2 (Man)5 (PP-Dol)1 <=> (GlcNAc)2 (Man)6 (PP-Dol)1. Dolichyl phosphate D-mannose + G00006 <=> Dolichyl phosphate + G10595 (R06258, EC 2.4.1.258). Catalysed by alpha-1,3-mannosyltransferase: 21392434.
9) (GlcNAc)2 (Man)6 (PP-Dol)1 <=> (GlcNAc)2 (Man)7 (PP-Dol)1. Dolichyl phosphate D-mannose + G10595 <=> Dolichyl phosphate + G10596 (R06259, EC 2.4.1.259). Catalysed by alpha-1,2-mannosyltransferase: 21401627.
10) (GlcNAc)2 (Man)7 (PP-Dol)1 <=> (GlcNAc)2 (Man)8 (PP-Dol)1. Dolichyl phosphate D-mannose + G10596 <=> Dolichyl phosphate + G10597 (R06260, EC 2.4.1.260). Catalysed by alpha-1,6-mannosyltransferase: 21391423.
11) (GlcNAc)2 (Man)8 (PP-Dol)1 <=> (GlcNAc)2 (Man)9 (PP-Dol)1. Dolichyl phosphate D-mannose + G10597 <=> Dolichyl phosphate + G00007 (R06261, EC 2.4.1.261). Catalysed by alpha-1,2-mannosyltransferase: 21401627.
12) From the substrate of step 1: Dolichyl phosphate <=> Dolichyl beta-D-glucosyl phosphate. UDP-glucose + Dolichyl phosphate <=> UDP + Dolichyl beta-D-glucosyl phosphate (R01005, EC 2.4.1.117). Catalysed by dolichyl-phosphate beta-glucosyltransferase: 21394035.
13) Dolichyl beta-D-glucosyl phosphate + (GlcNAc)2 (Man)9 (PP-Dol)1 <=> (Glc)1 (GlcNAc)2 (Man)9 (PP-Dol)1. Dolichyl D-glucosyl phosphate + G00007 <=> Dolichyl phosphate + G10598 (R06262, EC 2.4.1.267). Catalysed by alpha-1,3-glucosyltransferase: 21393710.
14) (Glc)1 (GlcNAc)2 (Man)9 (PP-Dol)1 <=> (Glc)2 (GlcNAc)2 (Man)9 (PP-Dol)1. Dolichyl D-glucosyl phosphate + G10598 <=> Dolichyl phosphate + G10599 (R06263, EC 2.4.1.265). Catalysed by alpha-1,3-glucosyltransferase: 21391400.
15) (Glc)2 (GlcNAc)2 (Man)9 (PP-Dol)1 <=> (Glc)3 (GlcNAc)2 (Man)9 (PP-Dol)1. Dolichyl D-glucosyl phosphate + G10599 <=> Dolichyl phosphate + G00008 (R06264, EC 2.4.1.256). Catalysed by alpha-1,2-glucosyltransferase: 21404159.

[Citrate cycle (TCA cycle, Krebs cycle) (module M00009, partly present)]
1) Acetyl-CoA + Oxaloacetate <=> Citrate. Reaction R00351 (21399865, 21403798), as in step 1 of module M00010.
2) Citrate <=> Isocitrate. Reaction R01325 (21385574, 21409265), as in step 2 of module M00010. Then: Reaction R01900 (21385574, 21409265), as in step 2 of module M00010. Alternatively: Reaction R01324 (21385574, 21409265), as in step 2 of module M00010.
3) Isocitrate <=> 2-Oxoglutarate. Reaction R01899 (21391200, 21402150, 21403427), as in step 3 of module M00010. Then: Reaction R00268 (21391200, 21402150, 21403427), as in step 3 of module M00010. Alternatively: Reaction R00267 (21391200, 21402150, 21403427), as in step 3 of module M00010. Alternatively: Reaction R00709 (21390016, 21407110), as in step 3 of module M00010.
4) 2-Oxoglutarate + Enzyme N6-(lipoyl)lysine => [Dihydrolipoyllysine-residue succinyltransferase] S-succinyldihydrolipoyllysine. 2-Oxoglutarate + Thiamin diphosphate <=> 3-Carboxy-1-hydroxypropyl-ThPP + CO2 (R00621, EC 1.2.4.2). Catalysed by 2-oxoglutarate dehydrogenase E1 component: 21408089. Then: 3-Carboxy-1-hydroxypropyl-ThPP + Enzyme N6-(lipoyl)lysine <=> [Dihydrolipoyllysine-residue succinyltransferase] S-succinyldihydrolipoyllysine + Thiamin diphosphate (R03316, EC 1.2.4.2). Catalysed by 2-oxoglutarate dehydrogenase E1 component: 21408089. Alternatively: 2-Oxoglutarate + Enzyme N6-(lipoyl)lysine <=> [Dihydrolipoyllysine-residue succinyltransferase] S-succinyldihydrolipoyllysine + CO2 (R01700, EC 1.2.4.2). Catalysed by 2-oxoglutarate dehydrogenase E1 component: 21408089.
5) [Dihydrolipoyllysine-residue succinyltransferase] S-succinyldihydrolipoyllysine => Succinyl-CoA + Enzyme N6-(dihydrolipoyl)lysine. Succinyl-CoA + Enzyme N6-(dihydrolipoyl)lysine <=> CoA + [Dihydrolipoyllysine-residue succinyltransferase] S-succinyldihydrolipoyllysine (R02570, EC 2.3.1.61). Catalysed by 2-oxoglutarate dehydrogenase E2 component (dihydrolipoamide succinyltransferase): 21395175.
6) Enzyme N6-(dihydrolipoyl)lysine <=> Enzyme N6-(lipoyl)lysine. Reaction R07618 (21391122, 21408817), as in step 4 of module M00036.
7) Succinyl-CoA <=> Succinate. GTP + Succinate + CoA <=> GDP + Orthophosphate + Succinyl-CoA (R00432, EC 6.2.1.4). Catalysed by succinyl-CoA synthetase alpha subunit: 21390790; succinyl-CoA synthetase beta subunit: 21389381. Alternatively: ITP + Succinate + CoA <=> IDP + Orthophosphate + Succinyl-CoA (R00727, EC 6.2.1.4). Catalysed by succinyl-CoA synthetase alpha subunit: 21390790; succinyl-CoA synthetase beta subunit: 21389381.
8) Succinate <=> Fumarate. Quinone + Succinate <=> Hydroquinone + Fumarate (R02164, EC 1.3.5.1). Catalysed by succinate dehydrogenase (ubiquinone) flavoprotein subunit: 21409468; succinate dehydrogenase (ubiquinone) iron-sulfur subunit: 21400669; succinate dehydrogenase (ubiquinone) subunit 4: 21397846.
9) Fumarate <=> (S)-Malate. (S)-Malate <=> Fumarate + H2O (R01082, EC 4.2.1.2). Catalysed by fumarate hydratase, class II: 21390880.
10) (S)-Malate <=> Oxaloacetate. Reaction R00342 (21404290, 21404632, 21384723, 21399030, 21399159, 21401654), as in step 6 of module M00012.

[Tetrahydrofolate biosynthesis, GTP => THF (module M00126, partly present)]
1) GTP <=> Formamidopyrimidine nucleoside triphosphate. GTP + H2O <=> Formamidopyrimidine nucleoside triphosphate (R00428, EC 3.5.4.16). Catalysed by GTP cyclohydrolase IA: 21398890.
2) Formamidopyrimidine nucleoside triphosphate <=> 2,5-Diaminopyrimidine nucleoside triphosphate. Formamidopyrimidine nucleoside triphosphate + H2O <=> 2,5-Diaminopyrimidine nucleoside triphosphate + Formate (R05046, EC 3.5.4.16). Catalysed by GTP cyclohydrolase IA: 21398890.
3) 2,5-Diaminopyrimidine nucleoside triphosphate <=> 2,5-Diamino-6-(5'-triphosphoryl-3',4'-trihydroxy-2'-oxopentyl)-amino-4-oxopyrimidine (R05048, EC 3.5.4.16). Catalysed by GTP cyclohydrolase IA: 21398890.
4) 2,5-Diamino-6-(5'-triphosphoryl-3',4'-trihydroxy-2'-oxopentyl)-amino-4-oxopyrimidine <=> 7,8-Dihydroneopterin 3'-triphosphate. 7,8-Dihydroneopterin 3'-triphosphate + H2O <=> 2,5-Diamino-6-(5'-triphosphoryl-3',4'-trihydroxy-2'-oxopentyl)-amino-4-oxopyrimidine (R04639, EC 3.5.4.16). Catalysed by GTP cyclohydrolase IA: 21398890.
5) 7,8-Dihydroneopterin 3'-triphosphate <=> Dihydroneopterin phosphate. Reaction R04638.
6) Dihydroneopterin phosphate <=> 7,8-Dihydroneopterin. Reaction R04621.
7) 7,8-Dihydroneopterin <=> 6-(Hydroxymethyl)-7,8-dihydropterin. 7,8-Dihydroneopterin <=> Glycolaldehyde + 6-(Hydroxymethyl)-7,8-dihydropterin (R03504, EC 4.1.2.25). Catalysed by 7,8-dihydroneopterin aldolase/epimerase/oxygenase: 21388988, 21399927.
8) 6-(Hydroxymethyl)-7,8-dihydropterin <=> 6-Hydroxymethyl-7,8-dihydropterin diphosphate. ATP + 6-(Hydroxymethyl)-7,8-dihydropterin <=> AMP + 6-Hydroxymethyl-7,8-dihydropterin diphosphate (R03503, EC 2.7.6.3). Catalysed by 2-amino-4-hydroxy-6-hydroxymethyldihydropteridine diphosphokinase / dihydropteroate synthase: 21409105.
9) From the product of step 7: 6-(Hydroxymethyl)-7,8-dihydropterin <=> Dihydropteroate. 6-(Hydroxymethyl)-7,8-dihydropterin + 4-Aminobenzoate <=> Dihydropteroate + H2O (R03066, EC 2.5.1.15). Catalysed by 2-amino-4-hydroxy-6-hydroxymethyldihydropteridine diphosphokinase / dihydropteroate synthase: 21409105.
10) From the product of step 8: 6-Hydroxymethyl-7,8-dihydropterin diphosphate <=> Dihydropteroate. 6-Hydroxymethyl-7,8-dihydropterin diphosphate + 4-Aminobenzoate <=> Diphosphate + Dihydropteroate (R03067, EC 2.5.1.15). Catalysed by 2-amino-4-hydroxy-6-hydroxymethyldihydropteridine diphosphokinase / dihydropteroate synthase: 21409105.
11) Dihydropteroate <=> Dihydrofolate. ATP + Dihydropteroate + L-Glutamate <=> ADP + Orthophosphate + Dihydrofolate (R02237, EC 6.3.2.12, 6.3.2.17). Catalysed by folylpolyglutamate synthase: 21393689, 21393690, 21398600; dihydrofolate synthase: 21394714.
12) Dihydrofolate <=> Tetrahydrofolate. Tetrahydrofolate + NAD+ <=> Dihydrofolate + NADH + H+ (R00936, EC 1.5.1.3). Catalysed by dihydrofolate reductase / thymidylate synthase: 21392108. Alternatively: Tetrahydrofolate + NADP+ <=> Dihydrofolate + NADPH + H+ (R00939, EC 1.5.1.3). Catalysed by dihydrofolate reductase / thymidylate synthase: 21392108.

[Cholesterol biosynthesis, FPP => cholesterol (module M00101, partly present)]
1) trans,trans-Farnesyl diphosphate <=> Presqualene diphosphate. 2 trans,trans-Farnesyl diphosphate <=> Diphosphate + Presqualene diphosphate (R00702, EC 2.5.1.21). Catalysed by farnesyl-diphosphate farnesyltransferase: 21391810.
2) Presqualene diphosphate <=> Squalene. Presqualene diphosphate + NADPH + H+ <=> Diphosphate + Squalene + NADP+ (R02872, EC 2.5.1.21). Catalysed by farnesyl-diphosphate farnesyltransferase: 21391810.
